One subsystem of PS (uditakankananonononono/mega27-02-virtual-cell), a genome-scale metabolic model of an organism or community that the file does not name: 4 reactions and 3 genes.
The model file names no subsystems; reactions are grouped by the subsystem or pathway that their identifiers have in BiGG, VMH, KEGG or MetaCyc, so a group may be only a fragment of its pathway.

1. Glycerate kinase, EC 2.7.1.31
   ATP + (R)-Glycerate → 3-Phospho-D-glycerate + ADP + H+  (cytosol)

2. Glycolate dehydrogenase (NAD), EC 1.1.1.26, 1.1.1.29, 1.1.1.79
   Glyoxylate + H+ + NADH → Glycolate + NAD+  (cytosol)
   Genes: Dsui_0124 or Dsui_0736

3. Glycolate dehydrogenase (NADP), EC 1.1.1.79
   Glyoxylate + H+ + NADPH → Glycolate + NADP+  (cytosol)
   Genes: Dsui_3421

4. OXACOAL, EC 6.2.1.8
   ATP + CoA + Oxalate ⇌ AMP + Oxalyl-CoA + Diphosphate  (cytosol)

Subsystem: Glyoxylate Metabolism